SRR9205666.asm1 (Gibbons-Lab/2021_microbiome_course_data): Mannan Metabolism
Organism: an organism or community that the file does not name
7 reactions and 1 gene.
The model file names no subsystems; reactions are grouped by the subsystem or pathway that their identifiers have in BiGG, VMH, KEGG or MetaCyc, so a group may be only a fragment of its pathway.

1. Hydrolysis of galactomannan
   Galactomannan(n=4 repeat units mannose, alpha-1,4 man) + 3 H2O => D-Galactose + 3 D-Mannose  (cytosol)
   Genes: k141_34_86

2. Hydrolysis of galactomannan
   Galactomannan(n=6 repeat units mannose, alpha-1,4 man) + 5 H2O => 2 D-Galactose + 4 D-Mannose  (cytosol)
   Genes: k141_34_86

3. Hydrolysis of glucomannan
   Glucomannan (n=4 repeat units, glc beta-1,4 man) + 3 H2O => D-Glucose + 3 D-Mannose  (cytosol)
   Genes: k141_34_86

4. Hydrolysis of glucomannan
   Glucomannan (n=6 repeat units, glc beta-1,4 man) + 5 H2O => 2 D-Glucose + 4 D-Mannose  (cytosol)
   Genes: k141_34_86

5. Mannase
   H2O + Mannotetraose => D-Mannose + Mannotriose (beta-1,4)  (cytosol)
   Genes: k141_34_86

6. Mannase
   H2O + Mannotriose (beta-1,4) => D-Mannose + Mannobiose (beta-1,4)  (cytosol)
   Genes: k141_34_86

7. Mannase
   H2O + Mannobiose (beta-1,4) => 2 D-Mannose  (cytosol)
   Genes: k141_34_86